Glycerophospholipid metabolism in Nitrosomonas communis
Subsystem of KBase model GCF_001007935.1, a genome-scale metabolic model of Nitrosomonas communis. It holds 63 reactions and 15 genes.
The model file names no subsystems; reactions are grouped by the subsystem or pathway that their identifiers have in BiGG, VMH, KEGG or MetaCyc, so a group may be only a fragment of its pathway.

1. diacylglycerol kinase (n-C14:1), EC 2.7.1.107
   ATP + 1,2-Diacyl-sn-glycerol ditetradec-7-enoyl <-> ADP + 1,2-ditetradec-7-enoyl-sn-glycerol 3-phosphate  (cytosol)
   Genes: AAW31_RS02945

2. CDP-diacylglycerol synthetase (n-C14:1), EC 2.7.7.41
   CTP + 1,2-ditetradec-7-enoyl-sn-glycerol 3-phosphate <-> PPi + H+ + CDP-1,2-ditetradec-7-enoylglycerol  (cytosol)
   Genes: AAW31_RS08800

3. Phosphatidylglycerol synthase (n-C14:1), EC 2.7.8.5
   Glycerol-3-phosphate + CDP-1,2-ditetradec-7-enoylglycerol <-> CMP + Phosphatidylglycerophosphate ditetradec-7-enoyl  (cytosol)
   Genes: AAW31_RS12335

4. phosphatidylglycerol phosphate phosphatase (n-C14:1), EC 3.1.3.27
   H2O + Phosphatidylglycerophosphate ditetradec-7-enoyl -> Phosphate + H+ + Phosphatidylglycerol ditetradec-7-enoyl  (cytosol)
   Genes: AAW31_RS08310

5. Phosphatidylserine syntase (n-C14:1), EC 2.7.8.8
   L-Serine + CDP-1,2-ditetradec-7-enoylglycerol -> CMP + 2 H+ + phosphatidylserine ditetradec-7-enoyl  (cytosol)
   Genes: AAW31_RS05555

6. Phosphatidylserine decarboxylase (n-C14:1), EC 4.1.1.65
   2 H+ + phosphatidylserine ditetradec-7-enoyl <-> CO2 + phosphatidylethanolamine ditetradec-7-enoyl  (cytosol)
   Genes: AAW31_RS05560

7. Glycerophosphodiester phosphodiesterase (Glycerophosphoglycerol), EC 3.1.4.46
   H2O + Glycerophosphoglycerol -> H+ + Glycerol-3-phosphate + Glycerol  (cytosol)
   Genes: AAW31_RS09360 and AAW31_RS17465

8. sn-Glycerol-3-phosphate:NADP+ 2-oxidoreductase, EC 1.1.1.94
   NADP + Glycerol-3-phosphate <-> NADPH + H+ + Glycerone-phosphate  (cytosol)
   Genes: AAW31_RS07495

9. sn-Glycerol-3-phosphate:NAD+ 2-oxidoreductase, EC 1.1.1.8, 1.1.1.94
   NAD + Glycerol-3-phosphate <-> NADH + H+ + Glycerone-phosphate  (cytosol)
   Genes: AAW31_RS07495

10. sn-Glycerol-3-phosphate:(acceptor) 2-oxidoreductase, EC 1.1.5.3, 1.1.99.5
   FAD + H+ + Glycerol-3-phosphate <-> Glycerone-phosphate + FADH2  (cytosol)
   Genes: AAW31_RS17460

11. glycerol-3-phosphate acyltransferase (C18:0), EC 2.3.1.15
   H+ + Glycerol-3-phosphate + Octadecanoyl-ACP -> ACP + 1-octadecanoyl-sn-glycerol 3-phosphate  (cytosol)
   Genes: AAW31_RS01385 and AAW31_RS06190

12. 1-octadecanoyl-sn-glycerol 3-phosphate O-acyltransferase (n-C18:0), EC 2.3.1.51
   2 H+ + Octadecanoyl-ACP + 1-octadecanoyl-sn-glycerol 3-phosphate -> ACP + 1,2-dioctadecanoyl-sn-glycerol 3-phosphate  (cytosol)
   Genes: AAW31_RS17540

13. CDP-diacylglycerol synthetase (n-C18:0), EC 2.7.7.41
   CTP + 1,2-dioctadecanoyl-sn-glycerol 3-phosphate <-> PPi + H+ + CDP-1,2-dioctadecanoylglycerol  (cytosol)
   Genes: AAW31_RS08800

14. Phosphatidylserine syntase (n-C18:0), EC 2.7.8.8
   L-Serine + CDP-1,2-dioctadecanoylglycerol -> CMP + 2 H+ + phosphatidylserine dioctadecanoyl  (cytosol)
   Genes: AAW31_RS05555

15. Phosphatidylserine decarboxylase (n-C18:0), EC 4.1.1.65
   2 H+ + phosphatidylserine dioctadecanoyl <-> CO2 + phosphatidylethanolamine dioctadecanoyl  (cytosol)
   Genes: AAW31_RS05560

16. Phosphatidylglycerol synthase (n-C18:0), EC 2.7.8.5
   Glycerol-3-phosphate + CDP-1,2-dioctadecanoylglycerol <-> CMP + Phosphatidylglycerophosphate dioctadecanoyl  (cytosol)
   Genes: AAW31_RS12335

17. phosphatidylglycerol phosphate phosphatase (n-C18:0), EC 3.1.3.27
   H2O + Phosphatidylglycerophosphate dioctadecanoyl -> Phosphate + H+ + Phosphatidylglycerol dioctadecanoyl  (cytosol)
   Genes: AAW31_RS08310

18. diacylglycerol kinase (n-C18:0), EC 2.7.1.107
   ATP + 1,2-Diacyl-sn-glycerol dioctadecanoyl <-> ADP + 1,2-dioctadecanoyl-sn-glycerol 3-phosphate  (cytosol)
   Genes: AAW31_RS02945

19. Phosphatidylglycerol synthase (n-C16:0), EC 2.7.8.5
   Glycerol-3-phosphate + CDP-1,2-dihexadecanoylglycerol <-> CMP + Phosphatidylglycerophosphate dihexadecanoyl  (cytosol)
   Genes: AAW31_RS12335

20. phosphatidylglycerol phosphate phosphatase (n-C16:0), EC 3.1.3.27
   H2O + Phosphatidylglycerophosphate dihexadecanoyl -> Phosphate + H+ + Phosphatidylglycerol dihexadecanoyl  (cytosol)
   Genes: AAW31_RS08310

21. Phosphatidylglycerol synthase (n-C18:1), EC 2.7.8.5
   Glycerol-3-phosphate + CDP-1,2-dioctadec-11-enoylglycerol <-> CMP + Phosphatidylglycerophosphate dioctadec-11-enoyl  (cytosol)
   Genes: AAW31_RS12335

22. phosphatidylglycerol phosphate phosphatase (n-C18:1), EC 3.1.3.27
   H2O + Phosphatidylglycerophosphate dioctadec-11-enoyl -> Phosphate + H+ + Phosphatidylglycerol dioctadec-11-enoyl  (cytosol)
   Genes: AAW31_RS08310

23. glycerol-3-phosphate acyltransferase (C12:0), EC 2.3.1.15
   Glycerol-3-phosphate + Dodecanoyl-ACP -> ACP + 1-dodecanoyl-sn-glycerol 3-phosphate  (cytosol)
   Genes: AAW31_RS01385 and AAW31_RS06190

24. 1-tetradecanoyl-sn-glycerol 3-phosphate O-acyltransferase (n-C12:0), EC 2.3.1.51
   H+ + Dodecanoyl-ACP + 1-dodecanoyl-sn-glycerol 3-phosphate -> ACP + 1,2-didodecanoyl-sn-glycerol 3-phosphate  (cytosol)
   Genes: AAW31_RS17540

25. CDP-diacylglycerol synthetase (n-C12:0), EC 2.7.7.41
   CTP + 1,2-didodecanoyl-sn-glycerol 3-phosphate <-> PPi + H+ + CDP-1,2-didodecanoylglycerol  (cytosol)
   Genes: AAW31_RS08800

26. Phosphatidylserine syntase (n-C12:0), EC 2.7.8.8
   L-Serine + CDP-1,2-didodecanoylglycerol -> CMP + 2 H+ + phosphatidylserine didodecanoyl  (cytosol)
   Genes: AAW31_RS05555

27. Phosphatidylserine decarboxylase (n-C12:0), EC 4.1.1.65
   2 H+ + phosphatidylserine didodecanoyl <-> CO2 + phosphatidylethanolamine didodecanoyl  (cytosol)
   Genes: AAW31_RS05560

28. Phosphatidylglycerol synthase (n-C12:0), EC 2.7.8.5
   Glycerol-3-phosphate + CDP-1,2-didodecanoylglycerol <-> CMP + Phosphatidylglycerophosphate didodecanoyl  (cytosol)
   Genes: AAW31_RS12335

29. phosphatidylglycerol phosphate phosphatase (n-C14:0), EC 3.1.3.27
   H2O + Phosphatidylglycerophosphate didodecanoyl -> Phosphate + H+ + Phosphatidylglycerol didodecanoyl  (cytosol)
   Genes: AAW31_RS08310

30. diacylglycerol kinase (n-C12:0), EC 2.7.1.107
   ATP + 1,2-Diacyl-sn-glycerol didodecanoyl <-> ADP + 1,2-didodecanoyl-sn-glycerol 3-phosphate  (cytosol)
   Genes: AAW31_RS02945

31. glycerol-3-phosphate acyltransferase (C14:0), EC 2.3.1.15
   Glycerol-3-phosphate + Myristoyl-ACP -> ACP + 1-tetradecanoyl-sn-glycerol 3-phosphate  (cytosol)
   Genes: AAW31_RS01385 and AAW31_RS06190

32. 1-tetradecanoyl-sn-glycerol 3-phosphate O-acyltransferase (n-C14:0), EC 2.3.1.51
   H+ + Myristoyl-ACP + 1-tetradecanoyl-sn-glycerol 3-phosphate -> ACP + 1,2-ditetradecanoyl-sn-glycerol 3-phosphate  (cytosol)
   Genes: AAW31_RS17540

33. CDP-diacylglycerol synthetase (n-C14:0), EC 2.7.7.41
   CTP + 1,2-ditetradecanoyl-sn-glycerol 3-phosphate <-> PPi + H+ + CDP-1,2-ditetradecanoylglycerol  (cytosol)
   Genes: AAW31_RS08800

34. Phosphatidylserine syntase (n-C14:0), EC 2.7.8.8
   L-Serine + CDP-1,2-ditetradecanoylglycerol -> CMP + 2 H+ + phosphatidylserine ditetradecanoyl  (cytosol)
   Genes: AAW31_RS05555

35. Phosphatidylserine decarboxylase (n-C14:0), EC 4.1.1.65
   2 H+ + phosphatidylserine ditetradecanoyl <-> CO2 + phosphatidylethanolamine ditetradecanoyl  (cytosol)
   Genes: AAW31_RS05560

36. Phosphatidylglycerol synthase (n-C14:0), EC 2.7.8.5
   Glycerol-3-phosphate + CDP-1,2-ditetradecanoylglycerol <-> CMP + Phosphatidylglycerophosphate ditetradecanoyl  (cytosol)
   Genes: AAW31_RS12335

37. phosphatidylglycerol phosphate phosphatase (n-C14:0), EC 3.1.3.27
   H2O + Phosphatidylglycerophosphate ditetradecanoyl -> Phosphate + H+ + Phosphatidylglycerol ditetradecanoyl  (cytosol)
   Genes: AAW31_RS08310

38. diacylglycerol kinase (n-C14:0), EC 2.7.1.107
   ATP + 1,2-Diacyl-sn-glycerol ditetradecanoyl <-> ADP + 1,2-ditetradecanoyl-sn-glycerol 3-phosphate  (cytosol)
   Genes: AAW31_RS02945

39. glycerol-3-phosphate acyltransferase (C18:1), EC 2.3.1.15
   2 H+ + Glycerol-3-phosphate + Octadecenoyl-ACP -> ACP + 1-octadec-11-enoyl-sn-glycerol 3-phosphate  (cytosol)
   Genes: AAW31_RS01385 and AAW31_RS06190

40. 1-octadec-7-enoyl-sn-glycerol 3-phosphate O-acyltransferase (n-C18:1), EC 2.3.1.51
   H+ + Octadecenoyl-ACP + 1-octadec-11-enoyl-sn-glycerol 3-phosphate -> ACP + 1,2-dioctadec-11-enoyl-sn-glycerol 3-phosphate  (cytosol)
   Genes: AAW31_RS17540

41. diacylglycerol kinase (n-C18:1), EC 2.7.1.107
   ATP + 1,2-Diacyl-sn-glycerol dioctadec-11-enoyl <-> ADP + 1,2-dioctadec-11-enoyl-sn-glycerol 3-phosphate  (cytosol)
   Genes: AAW31_RS02945

42. CDP-diacylglycerol synthetase (n-C18:1), EC 2.7.7.41
   CTP + 1,2-dioctadec-11-enoyl-sn-glycerol 3-phosphate <-> PPi + H+ + CDP-1,2-dioctadec-11-enoylglycerol  (cytosol)
   Genes: AAW31_RS08800

43. Phosphatidylserine syntase (n-C18:1), EC 2.7.8.8
   L-Serine + CDP-1,2-dioctadec-11-enoylglycerol -> CMP + 2 H+ + phosphatidylserine dioctadec-11-enoyl  (cytosol)
   Genes: AAW31_RS05555

44. Phosphatidylserine decarboxylase (n-C18:1), EC 4.1.1.65
   2 H+ + phosphatidylserine dioctadec-11-enoyl <-> CO2 + phosphatidylethanolamine dioctadec-11-enoyl  (cytosol)
   Genes: AAW31_RS05560

45. glycerol-3-phosphate acyltransferase (C14:1), EC 2.3.1.15
   2 H+ + Glycerol-3-phosphate + Tetradecenoyl-ACP -> ACP + 1-tetradec-7-enoyl-sn-glycerol 3-phosphate  (cytosol)
   Genes: AAW31_RS01385 and AAW31_RS06190

46. 1-tetradec-7-enoyl-sn-glycerol 3-phosphate O-acyltransferase (n-C14:1), EC 2.3.1.51
   H+ + Tetradecenoyl-ACP + 1-tetradec-7-enoyl-sn-glycerol 3-phosphate -> ACP + 1,2-ditetradec-7-enoyl-sn-glycerol 3-phosphate  (cytosol)
   Genes: AAW31_RS17540

47. glycerol-3-phosphate acyltransferase (C16:1), EC 2.3.1.15
   2 H+ + Glycerol-3-phosphate + Hexadecenoyl-ACP -> ACP + 1-hexadec-9-enoyl-sn-glycerol 3-phosphate  (cytosol)
   Genes: AAW31_RS01385 and AAW31_RS06190

48. 1-hexadec-7-enoyl-sn-glycerol 3-phosphate O-acyltransferase (n-C16:1), EC 2.3.1.51
   H+ + Hexadecenoyl-ACP + 1-hexadec-9-enoyl-sn-glycerol 3-phosphate -> ACP + 1,2-dihexadec-9-enoyl-sn-glycerol 3-phosphate  (cytosol)
   Genes: AAW31_RS17540

49. CDP-diacylglycerol synthetase (n-C16:1), EC 2.7.7.41
   CTP + 1,2-dihexadec-9-enoyl-sn-glycerol 3-phosphate <-> PPi + H+ + CDP-1,2-dihexadec-9-enoylglycerol  (cytosol)
   Genes: AAW31_RS08800

50. Phosphatidylserine syntase (n-C16:1), EC 2.7.8.8
   L-Serine + CDP-1,2-dihexadec-9-enoylglycerol -> CMP + 2 H+ + phosphatidylserine dihexadec-9-enoyl  (cytosol)
   Genes: AAW31_RS05555

51. Phosphatidylserine decarboxylase (n-C16:1), EC 4.1.1.65
   2 H+ + phosphatidylserine dihexadec-9-enoyl <-> CO2 + phosphatidylethanolamine dihexadec-9enoyl  (cytosol)
   Genes: AAW31_RS05560

52. Phosphatidylglycerol synthase (n-C16:1), EC 2.7.8.5
   Glycerol-3-phosphate + CDP-1,2-dihexadec-9-enoylglycerol <-> CMP + Phosphatidylglycerophosphate dihexadec-9-enoyl  (cytosol)
   Genes: AAW31_RS12335

53. phosphatidylglycerol phosphate phosphatase (n-C16:1), EC 3.1.3.27
   H2O + Phosphatidylglycerophosphate dihexadec-9-enoyl -> Phosphate + H+ + Phosphatidylglycerol dihexadec-9-enoyl  (cytosol)
   Genes: AAW31_RS08310

54. diacylglycerol kinase (n-C16:1), EC 2.7.1.107
   ATP + 1,2-Diacyl-sn-glycerol dihexadec-9-enoyl <-> ADP + 1,2-dihexadec-9-enoyl-sn-glycerol 3-phosphate  (cytosol)
   Genes: AAW31_RS02945

55. glycerol-3-phosphate acyltransferase (C16:0), EC 2.3.1.15
   2 H+ + Glycerol-3-phosphate + Palmitoyl-ACP -> ACP + 1-hexadecanoyl-sn-glycerol 3-phosphate  (cytosol)
   Genes: AAW31_RS01385 and AAW31_RS06190

56. 1-hexadecanoyl-sn-glycerol 3-phosphate O-acyltransferase (n-C16:0), EC 2.3.1.51
   H+ + Palmitoyl-ACP + 1-hexadecanoyl-sn-glycerol 3-phosphate -> ACP + 1,2-dihexadecanoyl-sn-glycerol 3-phosphate  (cytosol)
   Genes: AAW31_RS17540

57. diacylglycerol kinase (n-C16:0), EC 2.7.1.107
   ATP + 1,2-Diacyl-sn-glycerol dihexadecanoyl <-> ADP + 1,2-dihexadecanoyl-sn-glycerol 3-phosphate  (cytosol)
   Genes: AAW31_RS02945

58. CDP-diacylglycerol synthetase (n-C16:0), EC 2.7.7.41
   CTP + 1,2-dihexadecanoyl-sn-glycerol 3-phosphate <-> PPi + H+ + CDP-1,2-dihexadecanoylglycerol  (cytosol)
   Genes: AAW31_RS08800

59. Phosphatidylserine syntase (n-C16:0), EC 2.7.8.8
   L-Serine + CDP-1,2-dihexadecanoylglycerol -> CMP + 2 H+ + phosphatidylserine dihexadecanoyl  (cytosol)
   Genes: AAW31_RS05555

60. Phosphatidylserine decarboxylase (n-C16:0), EC 4.1.1.65
   2 H+ + phosphatidylserine dihexadecanoyl <-> CO2 + phosphatidylethanolamine dihexadecanoyl  (cytosol)
   Genes: AAW31_RS05560

61. sn-Glycero-3-phosphocholine glycerophosphohydrolase, EC 3.1.4.2, 3.1.4.46
   H2O + Glycerophosphocholine -> H+ + Glycerol-3-phosphate + Choline  (cytosol)
   Genes: AAW31_RS09360 and AAW31_RS17465

62. sn-Glycero-3-phosphoethanolamine glycerophosphohydrolase, EC 3.1.4.2, 3.1.4.46
   H2O + Glycerophosphoethanolamine -> H+ + Glycerol-3-phosphate + Aminoethanol  (cytosol)
   Genes: AAW31_RS09360 and AAW31_RS17465

63. ethanolamine ammonia-lyase (acetaldehyde-forming), EC 4.3.1.7
   Aminoethanol -> NH3 + Acetaldehyde  (cytosol)
   Genes: AAW31_RS13930 or AAW31_RS13925

Genes: AAW31_RS17540, AAW31_RS13930, AAW31_RS13925, AAW31_RS02945, AAW31_RS08800, AAW31_RS05555, AAW31_RS09360, AAW31_RS17465, AAW31_RS05560, AAW31_RS08310, AAW31_RS07495, AAW31_RS01385, AAW31_RS06190, AAW31_RS12335, AAW31_RS17460